Organism: Saccharomyces cerevisiae
Category: Metabolite Pathway / Metabolic

Summary
The biosynthesis of cardiolipin (CL) begins in the endoplasmic reticulum. Glycerone phosphate interacts with an NADPH resulting in the release of NADP and glycerol 3-phosphate. Glycerol 3-phosphate reacts with glycerol-3-phosphate O-acyltransferase resulting in the release of 1-acyl-sn-glycerol 3-phosphate (lysophosphatidic acid or LysoPA). The resulting compound reacts with an acyl-CoA via lysophosphatidate acyltransferase, resulting in the release of a phosphatidic acid (PA or 1,2-diacyl-sn-glycerol 3-phosphate). Phosphatidic acid is transported to the mitochondrial outer membrane. Once in, it gets transported into the mitochondrial inner membrane. The phosphatidic acid reacts with cytidine triphosphate through a phosphatidate cytidyltransferase resulting in the release of a CDP-diacylglycerol (CDP-DG). The resulting compound reacts with a glycerol 3-phosphate through a CDP-diacylglycerol-glycerol-3-phosphate 3-phosphatidyltransferase resulting in the release of cytidine monophosphate and phosphatidylglycerophosphate (PGP). PGP reacts with phosphatidylglycerophosphatase GEP4 resulting in the release of phosphatidylglycerol (PG). PG reacts with a CDP-DG through a cardiolipin synthase resulting in the release of CL and cytidine monophosphate. Cardiolipin remodelling begins with the removal of an acyl chain to form 1-monolysocardiolipin (1-MLCL) via the lipase Cld1p. This is followed by the enzyme Taz1p transferring an acyl chain from a phospholipid (e.g. phosphatidylcholine) to reform cardiolipin.

Proteins
Glycerol-3-phosphate O-acyltransferase 2 (GPT2, P36148); Glycerol-3-phosphate O-acyltransferase 1 (SCT1, P32784); acyl-CoA:lyso-phospholipid acyltransferase (ALE1, Q08548); Probable 1-acyl-sn-glycerol-3-phosphate acyltransferase (SLC1, P33333); Lipase 4 (TGL4, P36165); Lysophosphatidic acid:oleoyl-CoA acyltransferase 1 (LOA1, Q06508); Lipase 5 (TGL5, Q12043); CDP-diacylglycerol--glycerol-3-phosphate 3-phosphatidyltransferase (PGS1, P25578); Phosphatidate cytidylyltransferase, mitochondrial (TAM41, P53230); Phosphatidylglycerophosphatase GEP4, mitochondrial (GEP4, P38812); Protein UPS1, mitochondrial (UPS1, Q05776); Mitochondrial distribution and morphology protein 34 (MDM34, P53083); Phosphatidate cytidylyltransferase (CDS1, P38221); Mitochondrial distribution and morphology protein 35 (MDM35, O60200); Maintenance of mitochondrial morphology protein 1 (MMM1, P41800); Mitochondrial distribution and morphology protein 10 (MDM10, P18409); Mitochondrial distribution and morphology protein 12 (MDM12, Q92328); Cardiolipin synthase (CMP-forming) (CRD1, Q07560); lipase Cldp1 (CENPK1137D_3078, N1P9W4); transacylase Taz1p (CENPK1137D_1833, N1NWI7)

Metabolites
(2E)-Hexadecenoyl-CoA; 1-MLCL(0:0/16:0/16:0/16:0); 1-palmitoylglycerol 3-phosphate; 2-MLCL(16:0/16:0/16:0/0:0); CDP-DG(14:1(11Z)/14:1(9Z)); CDP-DG(16:0/16:0); CL(14:1(11Z)/14:1(9Z)/20:0/22:1(11Z)); Coenzyme A; Cytidine monophosphate; Cytidine triphosphate; Glycerol 3-phosphate; Glycerone phosphate; Hydrogen Ion; NADP; NADPH; PA(14:1(11Z)/14:1(9Z)); PG(16:0/16:0); PGP(16:0/16:0); Palmityl-CoA; Phosphate; Pyrophosphate; Water

Reactions
1. Hydrogen Ion + Glycerone phosphate + NADPH => NADP + Glycerol 3-phosphate
2. (2E)-Hexadecenoyl-CoA + Glycerol 3-phosphate => Coenzyme A + 1-palmitoylglycerol 3-phosphate; catalysed by Glycerol-3-phosphate O-acyltransferase (GPT2, SCT1)
3. Palmityl-CoA + 1-palmitoylglycerol 3-phosphate => Coenzyme A + PA(14:1(11Z)/14:1(9Z)); catalysed by oleoyl-CoA: lysophosphatidate acyltransferase (LOA1, ALE1, TGL4, SLC1, TGL5)
4. Transport: PA(14:1(11Z)/14:1(9Z)) [Mitochondrial Outer Membrane] => PA(14:1(11Z)/14:1(9Z)) [Inner Membrane]; transporter: Ups1/Mdm35p heterodimer (UPS1, MDM35)
5. Transport: PA(14:1(11Z)/14:1(9Z)) [Endoplasmic Reticulum] => PA(14:1(11Z)/14:1(9Z)) [Mitochondrial Outer Membrane]; transporter: ERMES COMPLEX (MMM1, MDM12, MDM10, MDM34)
6. PA(14:1(11Z)/14:1(9Z)) + Cytidine triphosphate + Hydrogen Ion => CDP-DG(14:1(11Z)/14:1(9Z)) + Pyrophosphate; catalysed by Phosphatidate cytidylyltransferase (CDS1, TAM41); EC 2.7.7.41
7. CDP-DG(14:1(11Z)/14:1(9Z)) + Glycerol 3-phosphate => Cytidine monophosphate + PGP(16:0/16:0) + Hydrogen Ion; catalysed by CDP-diacylglycerol--glycerol-3-phosphate 3-phosphatidyltransferase (PGS1); EC 2.7.8.5
8. Water + PGP(16:0/16:0) => PG(16:0/16:0) + Phosphate; catalysed by Phosphatidylglycerophosphatase GEP4, mitochondrial (GEP4); EC 3.1.3.27
9. PG(16:0/16:0) + CDP-DG(16:0/16:0) => Cytidine monophosphate + Hydrogen Ion + CL(14:1(11Z)/14:1(9Z)/20:0/22:1(11Z)); catalysed by Cardiolipin synthase (CMP-forming) (CRD1); EC 2.7.8.41
10. CL(14:1(11Z)/14:1(9Z)/20:0/22:1(11Z)) => CL(14:1(11Z)/14:1(9Z)/20:0/22:1(11Z)) (the change is not specified)
11. CL(14:1(11Z)/14:1(9Z)/20:0/22:1(11Z)) => 1-MLCL(0:0/16:0/16:0/16:0); catalysed by lipase Cldp1 (CENPK1137D_3078)
12. 1-MLCL(0:0/16:0/16:0/16:0) => 2-MLCL(16:0/16:0/16:0/0:0)
13. 2-MLCL(16:0/16:0/16:0/0:0) => 2-MLCL(16:0/16:0/16:0/0:0) (the change is not specified)
14. 2-MLCL(16:0/16:0/16:0/0:0) => CL(14:1(11Z)/14:1(9Z)/20:0/22:1(11Z)); catalysed by transacylase Taz1p (CENPK1137D_1833)

References
PMID 8196651, PMID 7961476, PMID 15210723, PMID 7476212, PMID 8789261, PMID 9169874, PMID 11544256, PMID 8196765, PMID 24374639, PMID 7608137, PMID 1332308, PMID 8972579, PMID 8203164

Pathway: Cardiolipin Biosynthesis CL(14:1(11Z)/14:1(9Z)/20:0/22:1(11Z)) (SMP0008808, PW009666)